One subsystem of EMBL GEMs Comamonas aquatica CJG, a genome-scale metabolic model of Comamonas aquatica CJG: 3 reactions and 2 genes.
The model file names no subsystems; reactions are grouped by the subsystem or pathway that their identifiers have in BiGG, VMH, KEGG or MetaCyc, so a group may be only a fragment of its pathway.

1. Glycerate kinase, EC 2.7.1.31
   ATP + (R)-Glycerate => 3-Phospho-D-glycerate + ADP + H+  (cytosol)
   Genes: WP_045266742.1

2. Glycolate dehydrogenase (NAD), EC 1.1.1.79
   Glyoxylate + H+ + NADH => Glycolate + NAD+  (cytosol)
   Genes: WP_045267556.1

3. Glycolate dehydrogenase (NADP), EC 1.1.1.79
   Glyoxylate + H+ + NADPH => Glycolate + NADP+  (cytosol)
   Genes: WP_045267556.1

Genes: WP_045266742.1, WP_045267556.1

Subsystem: Glyoxylate Metabolism